Pathway: Biosynthesis of cofactors - Streptomyces rectiverticillatus (part 2 of 2)
KEGG pathway srk01240
Organism: Streptomyces rectiverticillatus (Prokaryotes > Bacteria > Actinomycetota > Streptomyces)
Derived from the reference map by orthology, which does not show that the pathway is active here.

## Riboflavin biosynthesis, plants and bacteria, GTP => riboflavin/FMN/FAD (module M00125, partly present)
(6) 5-Amino-6-(1-D-ribitylamino)uracil + L-3,4-Dihydroxybutan-2-one 4-phosphate => 6,7-Dimethyl-8-(D-ribityl)lumazine. 5-Amino-6-(1-D-ribitylamino)uracil + L-3,4-Dihydroxybutan-2-one 4-phosphate <=> 6,7-Dimethyl-8-(D-ribityl)lumazine + 2 H2O + Orthophosphate (R04457, EC 2.5.1.78). Catalysed by 6,7-dimethyl-8-ribityllumazine synthase: FGW37_05720.
(7) 6,7-Dimethyl-8-(D-ribityl)lumazine => Riboflavin. 2 6,7-Dimethyl-8-(D-ribityl)lumazine <=> Riboflavin + 5-Amino-6-(1-D-ribitylamino)uracil (R00066, EC 2.5.1.9). Catalysed by riboflavin synthase: FGW37_05705.
(8) Riboflavin => FMN. ATP + Riboflavin <=> ADP + FMN (R00549, EC 2.7.1.26). Catalysed by riboflavin kinase / FMN adenylyltransferase: FGW37_24030.
(9) FMN => FAD. ATP + FMN <=> Diphosphate + FAD (R00161, EC 2.7.7.2). Catalysed by riboflavin kinase / FMN adenylyltransferase: FGW37_24030.

## De novo pyrimidine biosynthesis, glutamine (+ PRPP) => UMP (module M00051, partly present)
(1) L-Glutamine => Carbamoyl phosphate. 2 ATP + L-Glutamine + HCO3- + H2O <=> 2 ADP + Orthophosphate + L-Glutamate + Carbamoyl phosphate (R00575, EC 6.3.5.5). Catalysed by carbamoyl-phosphate synthase large subunit: carB (FGW37_05915); carbamoyl-phosphate synthase small subunit: carA (FGW37_05920).
(2) Carbamoyl phosphate => N-Carbamoyl-L-aspartate. Carbamoyl phosphate + L-Aspartate <=> Orthophosphate + N-Carbamoyl-L-aspartate (R01397, EC 2.1.3.2). Catalysed by aspartate carbamoyltransferase catalytic subunit: FGW37_05935.
(3) N-Carbamoyl-L-aspartate => (S)-Dihydroorotate. (S)-Dihydroorotate + H2O <=> N-Carbamoyl-L-aspartate (R01993, EC 3.5.2.3). Catalysed by dihydroorotase: FGW37_05930.
(4) (S)-Dihydroorotate => Orotate. (S)-Dihydroorotate + Quinone <=> Orotate + Hydroquinone (R01868, EC 1.3.5.2). Catalysed by dihydroorotate dehydrogenase: FGW37_05910.
(5) Orotate + 5-Phospho-alpha-D-ribose 1-diphosphate => Orotidine 5'-phosphate. Orotidine 5'-phosphate + Diphosphate <=> Orotate + 5-Phospho-alpha-D-ribose 1-diphosphate (R01870, EC 2.4.2.10). Catalysed by orotate phosphoribosyltransferase: FGW37_15435.
(6) Orotidine 5'-phosphate => UMP. Orotidine 5'-phosphate <=> UMP + CO2 (R00965, EC 4.1.1.23). Catalysed by orotidine-5'-phosphate decarboxylase: pyrF (FGW37_05905).

## NAD biosynthesis, tryptophan => quinolinate => NAD (module M00912, partly present)
(1) L-Tryptophan => L-Formylkynurenine. L-Tryptophan + Oxygen <=> L-Formylkynurenine (R00678, EC 1.13.11.11). Catalysed by tryptophan 2,3-dioxygenase: FGW37_15415.
(2) L-Formylkynurenine => L-Kynurenine. Reaction R01959. No gene is listed for this step.
(3) L-Kynurenine => 3-Hydroxy-L-kynurenine. Reaction R01960. No gene is listed for this step.
(4) 3-Hydroxy-L-kynurenine => 3-Hydroxyanthranilate. 3-Hydroxy-L-kynurenine + H2O <=> 3-Hydroxyanthranilate + L-Alanine (R02668, EC 3.7.1.3). Catalysed by kynureninase: kynU (FGW37_15410).
(5) 3-Hydroxyanthranilate => 2-Amino-3-carboxymuconate semialdehyde. Reaction R02665. No gene is listed for this step.
(6) 2-Amino-3-carboxymuconate semialdehyde => Quinolinate. Quinolinate + H2O <=> 2-Amino-3-carboxymuconate semialdehyde (R04293). Non-enzymatic.
(7) Quinolinate => Nicotinate D-ribonucleotide. Reaction R03348 (FGW37_18455), as in step 3 of module M00115.
(8) Nicotinate D-ribonucleotide => Deamino-NAD+. Reaction R03005 (FGW37_10850), as in step 4 of module M00115.
(9) Deamino-NAD+ => NAD+. Reaction R00189 (nadE), as in step 5 of module M00115. Alternatively: Reaction R00257 (FGW37_09480), as in step 5 of module M00115.

## Thiamine biosynthesis, prokaryotes, AIR (+ DXP/glycine) => TMP/TPP (module M00895, partly present)
(1) Sulfur-carrier protein => Adenylyl-[sulfur-carrier protein]. Reaction R07459. No gene is listed for this step.
(2) Adenylyl-[sulfur-carrier protein] => Thiocarboxy-[sulfur-carrier protein]. Reaction R07461. No gene is listed for this step.
(3) New starting compound: Glycine => Iminoglycine. Glycine + Oxygen <=> Iminoglycine + Hydrogen peroxide (R07463, EC 1.4.3.19). Catalysed by glycine oxidase: thiO (FGW37_08860), FGW37_32895.
(4) 1-Deoxy-D-xylulose 5-phosphate + Iminoglycine + Thiocarboxy-[sulfur-carrier protein] => 2-[(2R,5Z)-2-Carboxy-4-methylthiazol-5(2H)-ylidene]ethyl phosphate. 1-Deoxy-D-xylulose 5-phosphate + Iminoglycine + Thiocarboxy-[sulfur-carrier protein] <=> 2-[(2R,5Z)-2-Carboxy-4-methylthiazol-5(2H)-ylidene]ethyl phosphate + Sulfur-carrier protein + 2 H2O (R10247, EC 2.8.1.10). Catalysed by thiazole synthase: FGW37_08870.
(5) 2-[(2R,5Z)-2-Carboxy-4-methylthiazol-5(2H)-ylidene]ethyl phosphate => 2-(2-Carboxy-4-methylthiazol-5-yl)ethyl phosphate. Reaction R09977. No gene is listed for this step.
(6) New starting compound: Aminoimidazole ribotide => 4-Amino-2-methyl-5-(phosphooxymethyl)pyrimidine. Aminoimidazole ribotide + S-Adenosyl-L-methionine <=> 4-Amino-2-methyl-5-(phosphooxymethyl)pyrimidine + 5'-Deoxyadenosine + L-Methionine + Formate + CO (R03472, EC 4.1.99.17). Catalysed by phosphomethylpyrimidine synthase: thiC (FGW37_16865).
(7) 4-Amino-2-methyl-5-(phosphooxymethyl)pyrimidine => 4-Amino-5-hydroxymethyl-2-methylpyrimidine diphosphate. ATP + 4-Amino-2-methyl-5-(phosphooxymethyl)pyrimidine <=> ADP + 4-Amino-5-hydroxymethyl-2-methylpyrimidine diphosphate (R04509, EC 2.7.4.7). Catalysed by hydroxymethylpyrimidine/phosphomethylpyrimidine kinase: thiD (FGW37_23530).
(8) 4-Amino-5-hydroxymethyl-2-methylpyrimidine diphosphate + 2-(2-Carboxy-4-methylthiazol-5-yl)ethyl phosphate => Thiamin monophosphate. 4-Amino-5-hydroxymethyl-2-methylpyrimidine diphosphate + 2-(2-Carboxy-4-methylthiazol-5-yl)ethyl phosphate <=> Thiamin monophosphate + Diphosphate + CO2 (R10712, EC 2.5.1.3). Catalysed by thiamine-phosphate pyrophosphorylase: FGW37_08845.
(9) Thiamin monophosphate => Thiamin diphosphate. ATP + Thiamin monophosphate <=> ADP + Thiamin diphosphate (R00617, EC 2.7.4.16). Catalysed by thiamine-monophosphate kinase: FGW37_23525.

## Ubiquinone biosynthesis, prokaryotes, chorismate (+ polyprenyl-PP) => ubiquinol (module M00117, partly present)
(1) Chorismate <=> 4-Hydroxybenzoate. Reaction R01302. No gene is listed for this step.
(2) 4-Hydroxybenzoate + all-trans-Polyprenyl diphosphate => 4-Hydroxy-3-polyprenylbenzoate. all-trans-Polyprenyl diphosphate + 4-Hydroxybenzoate <=> 4-Hydroxy-3-polyprenylbenzoate + Diphosphate (R05000, EC 2.5.1.39). Catalysed by 4-hydroxybenzoate polyprenyltransferase: FGW37_14740.
(3) 4-Hydroxy-3-polyprenylbenzoate => 2-Polyprenylphenol. 2-Polyprenylphenol + CO2 <=> 4-Hydroxy-3-polyprenylbenzoate (R04985, EC 4.1.1.98). Catalysed by 4-hydroxy-3-polyprenylbenzoate decarboxylase: FGW37_14745; flavin prenyltransferase: FGW37_14735.
(4) 2-Polyprenylphenol => 2-Polyprenyl-6-hydroxyphenol. Reaction R08768. No gene is listed for this step.
(5) 2-Polyprenyl-6-hydroxyphenol => 2-Polyprenyl-6-methoxyphenol. 2-Polyprenyl-6-hydroxyphenol + S-Adenosyl-L-methionine <=> 2-Polyprenyl-6-methoxyphenol + S-Adenosyl-L-homocysteine (R08769, EC 2.1.1.222). Catalysed by 2-polyprenyl-6-hydroxyphenyl methylase / 3-demethylubiquinone-9 3-methyltransferase: FGW37_27205, ubiG (FGW37_32485).
(6) 2-Polyprenyl-6-methoxyphenol => 2-Methoxy-6-all-trans-polyprenyl-1,4-benzoquinol. Reaction R12658. No gene is listed for this step.
(7) 2-Methoxy-6-all-trans-polyprenyl-1,4-benzoquinol => 5-Methoxy-2-methyl-3-(all-trans-polyprenyl)benzene-1,4-diol. S-Adenosyl-L-methionine + 2-Methoxy-6-all-trans-polyprenyl-1,4-benzoquinol <=> S-Adenosyl-L-homocysteine + 5-Methoxy-2-methyl-3-(all-trans-polyprenyl)benzene-1,4-diol (R09737, EC 2.1.1.201). Catalysed by demethylmenaquinone methyltransferase / 2-methoxy-6-polyprenyl-1,4-benzoquinol methylase: FGW37_14660.
(8) 5-Methoxy-2-methyl-3-(all-trans-polyprenyl)benzene-1,4-diol => 3-Demethylubiquinol. Reaction R12067. No gene is listed for this step.
(9) 3-Demethylubiquinol => Ubiquinol. S-Adenosyl-L-methionine + 3-Demethylubiquinol <=> S-Adenosyl-L-homocysteine + Ubiquinol (R12657, EC 2.1.1.64). Catalysed by 2-polyprenyl-6-hydroxyphenyl methylase / 3-demethylubiquinone-9 3-methyltransferase: FGW37_27205, ubiG.

## Pantothenate biosynthesis, valine/L-aspartate => pantothenate (module M00119, partly present)
(1) L-Valine <=> 3-Methyl-2-oxobutanoic acid. L-Valine + 2-Oxoglutarate <=> 3-Methyl-2-oxobutanoic acid + L-Glutamate (R01214, EC 2.6.1.42). Catalysed by branched-chain amino acid aminotransferase: FGW37_06235, FGW37_23320.
(2) 3-Methyl-2-oxobutanoic acid => 2-Dehydropantoate. 5,10-Methylenetetrahydrofolate + 3-Methyl-2-oxobutanoic acid + H2O <=> Tetrahydrofolate + 2-Dehydropantoate (R01226, EC 2.1.2.11). Catalysed by 3-methyl-2-oxobutanoate hydroxymethyltransferase: panB (FGW37_09545).
(3) 2-Dehydropantoate => (R)-Pantoate. Reaction R02472. No gene is listed for this step.
(4) New starting compound: L-Aspartate => beta-Alanine. L-Aspartate <=> beta-Alanine + CO2 (R00489, EC 4.1.1.11). Catalysed by aspartate 1-decarboxylase: FGW37_27320.
(5) (R)-Pantoate + beta-Alanine => Pantothenate. ATP + (R)-Pantoate + beta-Alanine <=> AMP + Diphosphate + Pantothenate (R02473, EC 6.3.2.1). Catalysed by pantoate--beta-alanine ligase: FGW37_18445.

## Molybdenum cofactor biosynthesis, GTP => molybdenum cofactor (module M00880, partly present)
(1) GTP => (8S)-3',8-Cyclo-7,8-dihydroguanosine 5'-triphosphate. GTP + S-Adenosyl-L-methionine + Reduced acceptor <=> (8S)-3',8-Cyclo-7,8-dihydroguanosine 5'-triphosphate + 5'-Deoxyadenosine + L-Methionine + Acceptor (R09394, EC 4.1.99.22). Catalysed by GTP 3',8-cyclase: moaA (FGW37_07710).
(2) (8S)-3',8-Cyclo-7,8-dihydroguanosine 5'-triphosphate => Precursor Z. (8S)-3',8-Cyclo-7,8-dihydroguanosine 5'-triphosphate + H2O <=> Precursor Z + Diphosphate (R11372, EC 4.6.1.17). Catalysed by cyclic pyranopterin monophosphate synthase: moaC (FGW37_13360).
(3) Precursor Z => Molybdopterin. Precursor Z + 2 Thiocarboxy-[sulfur-carrier protein] <=> Molybdopterin + 2 Sulfur-carrier protein (R09395, EC 2.8.1.12). Catalysed by molybdopterin synthase catalytic subunit: FGW37_21760.
(4) Molybdopterin => Adenylated molybdopterin. Reaction R09726. No gene is listed for this step.
(5) Adenylated molybdopterin => Molybdoenzyme molybdenum cofactor. Adenylated molybdopterin + Molybdate <=> Molybdoenzyme molybdenum cofactor + AMP + H2O (R09735, EC 2.10.1.1). Catalysed by molybdopterin molybdotransferase: FGW37_13365, FGW37_16065.

## C1-unit interconversion, prokaryotes (module M00140, partly present)
(1) Tetrahydrofolate => 5,10-Methylenetetrahydrofolate. 5,10-Methylenetetrahydrofolate + Glycine + H2O <=> Tetrahydrofolate + L-Serine (R00945, EC 2.1.2.1). Catalysed by glycine hydroxymethyltransferase: FGW37_22555, FGW37_23040.
(2) 5,10-Methylenetetrahydrofolate <=> 5,10-Methenyltetrahydrofolate. 5,10-Methylenetetrahydrofolate + NADP+ <=> 5,10-Methenyltetrahydrofolate + NADPH (R01220, EC 1.5.1.5). Catalysed by methylenetetrahydrofolate dehydrogenase (NADP+) / methenyltetrahydrofolate cyclohydrolase: FGW37_20070.
(3) 5,10-Methenyltetrahydrofolate <=> 10-Formyltetrahydrofolate. 5,10-Methenyltetrahydrofolate + H2O <=> 10-Formyltetrahydrofolate + H+ (R01655, EC 3.5.4.9). Catalysed by methylenetetrahydrofolate dehydrogenase (NADP+) / methenyltetrahydrofolate cyclohydrolase: FGW37_20070.
(4) 10-Formyltetrahydrofolate => Tetrahydrofolate. Reaction R00943. No gene is listed for this step.

## Further reactions
* 1,4-Dihydroxy-2-naphthoyl-CoA => 1,4-Dihydroxy-2-naphthoate. 1,4-Dihydroxy-2-naphthoyl-CoA + H2O <=> 1,4-Dihydroxy-2-naphthoate + CoA (R07262, EC 3.1.2.28). Catalysed by 1,4-dihydroxy-2-naphthoyl-CoA hydrolase: FGW37_16490, FGW37_16495.
* Malonyl-[acp] methyl ester => 3-Ketoglutaryl-[acp] methyl ester. Malonyl-[acp] methyl ester + Malonyl-[acyl-carrier protein] <=> 3-Ketoglutaryl-[acp] methyl ester + CO2 + Acyl-carrier protein (R10115, EC 2.3.1.179). Catalysed by 3-oxoacyl-[acyl-carrier-protein] synthase II: FGW37_03290, fabF (FGW37_10225), FGW37_31955.
* 3-Ketoglutaryl-[acp] methyl ester => 3-Hydroxyglutaryl-[acp] methyl ester. 3-Ketoglutaryl-[acp] methyl ester + NADPH + H+ <=> 3-Hydroxyglutaryl-[acp] methyl ester + NADP+ (R10116, EC 1.1.1.100). Catalysed by 3-oxoacyl-[acyl-carrier protein] reductase: FGW37_03300, FGW37_04325, FGW37_04630, FGW37_05580, fabG (FGW37_07675), FGW37_07760, FGW37_21975.
* Glutaryl-[acp] methyl ester => 3-Ketopimeloyl-[acp] methyl ester. Glutaryl-[acp] methyl ester + Malonyl-[acyl-carrier protein] <=> 3-Ketopimeloyl-[acp] methyl ester + CO2 + Acyl-carrier protein (R10119, EC 2.3.1.179). Catalysed by 3-oxoacyl-[acyl-carrier-protein] synthase II: FGW37_03290, fabF, FGW37_31955.
* 3-Ketopimeloyl-[acp] methyl ester => 3-Hydroxypimeloyl-[acp] methyl ester. 3-Ketopimeloyl-[acp] methyl ester + NADPH + H+ <=> 3-Hydroxypimeloyl-[acp] methyl ester + NADP+ (R10120, EC 1.1.1.100). Catalysed by 3-oxoacyl-[acyl-carrier protein] reductase: FGW37_03300, FGW37_04325, FGW37_04630, FGW37_05580, fabG, FGW37_07760, FGW37_21975.
* 1,4-Dihydroxy-2-naphthoate + all-trans-Polyprenyl diphosphate => Demethylmenaquinol. all-trans-Polyprenyl diphosphate + 1,4-Dihydroxy-2-naphthoate <=> Demethylmenaquinol + Diphosphate + CO2 (R10757, EC 2.5.1.74). Catalysed by 1,4-dihydroxy-2-naphthoate polyprenyltransferase: FGW37_27200.
* Demethylmenaquinol => Menaquinol. Demethylmenaquinol + S-Adenosyl-L-methionine <=> Menaquinol + S-Adenosyl-L-homocysteine (R09736, EC 2.1.1.163). Catalysed by demethylmenaquinone methyltransferase / 2-methoxy-6-polyprenyl-1,4-benzoquinol methylase: FGW37_14660.
* D-Fructose 6-phosphate => D-Mannose 6-phosphate. D-Mannose 6-phosphate <=> D-Fructose 6-phosphate (R00772, EC 5.3.1.8). Catalysed by mannose-6-phosphate isomerase: manA (FGW37_12585).
* D-Mannose 1-phosphate => GDP-mannose. GTP + D-Mannose 1-phosphate <=> Diphosphate + GDP-mannose (R00885, EC 2.7.7.13). Catalysed by mannose-1-phosphate guanylyltransferase: FGW37_12450, FGW37_12650.
* 7,8-Dihydroneopterin => 6-(Hydroxymethyl)-7,8-dihydropterin. 7,8-Dihydroneopterin <=> Glycolaldehyde + 6-(Hydroxymethyl)-7,8-dihydropterin (R03504, EC 4.1.2.25). Catalysed by 7,8-dihydroneopterin aldolase/epimerase/oxygenase: folB (FGW37_18370).
* 6-(Hydroxymethyl)-7,8-dihydropterin => Dihydropteroate. 6-(Hydroxymethyl)-7,8-dihydropterin + 4-Aminobenzoate <=> Dihydropteroate + H2O (R03066, EC 2.5.1.15). Catalysed by dihydropteroate synthase: folP (FGW37_18360).
* 6-Hydroxymethyl-7,8-dihydropterin diphosphate => Dihydropteroate. 6-Hydroxymethyl-7,8-dihydropterin diphosphate + 4-Aminobenzoate <=> Diphosphate + Dihydropteroate (R03067, EC 2.5.1.15). Catalysed by dihydropteroate synthase: folP.
* Dihydropteroate => Dihydrofolate. ATP + Dihydropteroate + L-Glutamate <=> ADP + Orthophosphate + Dihydrofolate (R02237, EC 6.3.2.12, 6.3.2.17). Catalysed by dihydrofolate synthase / folylpolyglutamate synthase: FGW37_10960.
* D-Glucose 1-phosphate => UDP-glucose. UTP + D-Glucose 1-phosphate <=> Diphosphate + UDP-glucose (R00289, EC 2.7.7.9). Catalysed by UTP--glucose-1-phosphate uridylyltransferase: galU (FGW37_13370).
* UDP-glucose => UDP-glucuronate. UDP-glucose + H2O + 2 NAD+ <=> UDP-glucuronate + 2 NADH + 2 H+ (R00286, EC 1.1.1.22). Catalysed by UDPglucose 6-dehydrogenase: FGW37_12710.
* 2-Oxo-3-hydroxy-4-phosphobutanoate <=> O-Phospho-4-hydroxy-L-threonine. O-Phospho-4-hydroxy-L-threonine + 2-Oxoglutarate <=> 2-Oxo-3-hydroxy-4-phosphobutanoate + L-Glutamate (R05085, EC 2.6.1.52). Catalysed by phosphoserine aminotransferase: serC (FGW37_19670).
* Pyridoxine phosphate => Pyridoxal phosphate. Pyridoxine phosphate + Oxygen <=> Hydrogen peroxide + Pyridoxal phosphate (R00278, EC 1.4.3.5). Catalysed by pyridoxamine 5'-phosphate oxidase: FGW37_13765, pdxH (FGW37_19720).
* (2S)-2-Phospholactate => (2S)-Lactyl-2-diphospho-5'-guanosine. (2S)-2-Phospholactate + GTP <=> (2S)-Lactyl-2-diphospho-5'-guanosine + Diphosphate (R09397, EC 2.7.7.68). Catalysed by 2-phospho-L-lactate/phosphoenolpyruvate guanylyltransferase: cofC (FGW37_23495).
* (2S)-Lactyl-2-diphospho-5'-guanosine + 7,8-Didemethyl-8-hydroxy-5-deazariboflavin => Coenzyme F420-0. 7,8-Didemethyl-8-hydroxy-5-deazariboflavin + (2S)-Lactyl-2-diphospho-5'-guanosine <=> Coenzyme F420-0 + GMP (R09398, EC 2.7.8.28). Catalysed by LPPG:FO 2-phospho-L-lactate transferase: FGW37_12635.
* 3-Aminopropanal => beta-Alanine. 3-Aminopropanal + NAD+ + H2O <=> beta-Alanine + NADH + H+ (R00904, EC 1.2.1.3). Catalysed by aldehyde dehydrogenase (NAD+): FGW37_06985, FGW37_09895, FGW37_18260, FGW37_20510, FGW37_32815.
* 8-Amino-7-(carboxyamino)nonanoate => Dethiobiotin. 8-Amino-7-(carboxyamino)nonanoate + ATP <=> Dethiobiotin + ADP + Orthophosphate (R12934, EC 6.3.3.3). Catalysed by dethiobiotin synthetase: bioD.
* L-Glutamate => gamma-L-Glutamyl-L-cysteine. ATP + L-Glutamate + L-Cysteine <=> ADP + Orthophosphate + gamma-L-Glutamyl-L-cysteine (R00894, EC 6.3.2.2). Catalysed by glutamate---cysteine ligase: egtA (FGW37_27945).
* D-Ribose 5-phosphate + D-Glyceraldehyde 3-phosphate + L-Glutamine => Pyridoxal phosphate. D-Ribose 5-phosphate + D-Glyceraldehyde 3-phosphate + L-Glutamine <=> Pyridoxal phosphate + L-Glutamate + 3 H2O + Orthophosphate (R10089, EC 4.3.3.6). Catalysed by pyridoxal 5'-phosphate synthase pdxS subunit: pdxS (FGW37_06120); pyridoxal 5'-phosphate synthase pdxT subunit: pdxT (FGW37_06115).
* 7,8-Dihydroneopterin 3'-triphosphate => 7,8-Dihydroneopterin. 7,8-Dihydroneopterin 3'-triphosphate + 3 H2O <=> 7,8-Dihydroneopterin + 3 Orthophosphate (R04620, EC 3.1.3.1). Catalysed by alkaline phosphatase D: FGW37_04150, FGW37_08660, FGW37_09705, FGW37_32235.
* Chorismate => 4-Amino-4-deoxychorismate. Chorismate + L-Glutamine <=> 4-Amino-4-deoxychorismate + L-Glutamate (R01716, EC 2.6.1.85). Catalysed by para-aminobenzoate synthetase component II: FGW37_16425; para-aminobenzoate synthetase component I: FGW37_06240; para-aminobenzoate synthetase: pabB (FGW37_17515), pabB (FGW37_24765).
* Phylloquinone => Phylloquinol. Phylloquinone + NADH + H+ <=> Phylloquinol + NAD+ (R03816, EC 1.6.5.2). Catalysed by NAD(P)H dehydrogenase (quinone): FGW37_23590.
* Heme => Heme O. Heme + H2O + trans,trans-Farnesyl diphosphate <=> Heme O + Diphosphate (R07411, EC 2.5.1.141). Catalysed by heme o synthase: FGW37_08070.
* Heme O => Heme A. Heme O + H2O + 2 Acceptor <=> Heme A + 2 Reduced acceptor (R07412, EC 1.17.99.9). Catalysed by heme a synthase: FGW37_08055.
* GTP => 7,8-Dihydroneopterin 3'-triphosphate. GTP + H2O <=> 7,8-Dihydroneopterin 3'-triphosphate + Formate (R00424, EC 3.5.4.16). Catalysed by GTP cyclohydrolase IA: folE (FGW37_18345).
* 4-Methyl-5-(2-phosphooxyethyl)thiazole + 4-Amino-5-hydroxymethyl-2-methylpyrimidine diphosphate => Thiamin monophosphate. 4-Amino-5-hydroxymethyl-2-methylpyrimidine diphosphate + 4-Methyl-5-(2-phosphooxyethyl)thiazole <=> Diphosphate + Thiamin monophosphate (R03223, EC 2.5.1.3). Catalysed by thiamine-phosphate pyrophosphorylase: FGW37_08845.
* Menaquinone => Menaquinol. Menaquinone + H+ + NADH <=> Menaquinol + NAD+ (R02964, EC 1.6.5.2). Catalysed by NAD(P)H dehydrogenase (quinone): FGW37_23590.
* NAD+ => NADP+. ATP + NAD+ <=> ADP + NADP+ (R00104, EC 2.7.1.23). Catalysed by NAD+ kinase: FGW37_07465.
* Tetrahydrofolate <=> THF-L-glutamate. ATP + Tetrahydrofolate + L-Glutamate <=> ADP + Orthophosphate + THF-L-glutamate (R00942, EC 6.3.2.17). Catalysed by dihydrofolate synthase / folylpolyglutamate synthase: FGW37_10960.
* 4-Amino-5-hydroxymethyl-2-methylpyrimidine => 4-Amino-2-methyl-5-(phosphooxymethyl)pyrimidine. ATP + 4-Amino-5-hydroxymethyl-2-methylpyrimidine <=> ADP + 4-Amino-2-methyl-5-(phosphooxymethyl)pyrimidine (R03471, EC 2.7.1.49). Catalysed by hydroxymethylpyrimidine/phosphomethylpyrimidine kinase: thiD.
* Enzyme N6-(dihydrolipoyl)lysine <=> Enzyme N6-(lipoyl)lysine. Enzyme N6-(dihydrolipoyl)lysine + NAD+ <=> Enzyme N6-(lipoyl)lysine + NADH + H+ (R07618, EC 1.8.1.4). Catalysed by dihydrolipoyl dehydrogenase: lpdA (FGW37_09185), lpdA (FGW37_25565).
* L-Methionine => S-Adenosyl-L-methionine. Orthophosphate + Diphosphate + S-Adenosyl-L-methionine <=> ATP + L-Methionine + H2O (R00177, EC 2.5.1.6). Catalysed by S-adenosylmethionine synthetase: FGW37_05880, FGW37_16205, FGW37_16510.
* Nicotinamide => Nicotinate. Nicotinamide + H2O <=> Nicotinate + Ammonia (R01268, EC 3.5.1.19). Catalysed by nicotinamidase/pyrazinamidase: FGW37_12035.
* Nicotinate => Nicotinate D-ribonucleotide. Nicotinate D-ribonucleotide + Diphosphate + ADP + Orthophosphate <=> Nicotinate + 5-Phospho-alpha-D-ribose 1-diphosphate + ATP + H2O + H+ (R01724, EC 6.3.4.21). Catalysed by nicotinate phosphoribosyltransferase: FGW37_12030.
* Cob(I)alamin => Cobamide coenzyme. ATP + Cob(I)alamin <=> Triphosphate + Cobamide coenzyme (R01492, EC 2.5.1.17). Catalysed by cob(I)alamin adenosyltransferase: FGW37_22635; cob(I)alamin adenosyltransferase: cobO.
* 3-(4-Hydroxyphenyl)pyruvate => Homogentisate. 3-(4-Hydroxyphenyl)pyruvate + Oxygen <=> Homogentisate + CO2 (R02521, EC 1.13.11.27). Catalysed by 4-hydroxyphenylpyruvate dioxygenase: hppD (FGW37_05840), hppD (FGW37_12075).
* L-Cysteine => [Enzyme]-S-sulfanylcysteine. [Enzyme]-cysteine + L-Cysteine <=> [Enzyme]-S-sulfanylcysteine + L-Alanine (R07460, EC 2.8.1.7). Catalysed by cysteine desulfurase: FGW37_09080, FGW37_23120.
* Octanoic acid => [Lipoyl-carrier protein E2]-N6-octanoyl-L-lysine. ATP + Octanoic acid + Lipoyl-carrier protein E2 <=> [Lipoyl-carrier protein E2]-N6-octanoyl-L-lysine + AMP + Diphosphate (R12429, EC 6.3.1.20). Catalysed by lipoate---protein ligase: FGW37_26340.
* THF-polyglutamate <=> THF-polyglutamate. ATP + THF-polyglutamate(n) + L-Glutamate <=> ADP + Orthophosphate + THF-polyglutamate(n+1) (R04241, EC 6.3.2.17). Catalysed by dihydrofolate synthase / folylpolyglutamate synthase: FGW37_10960.

## Other genes on the map
* folK (FGW37_18375): 2-amino-4-hydroxy-6-hydroxymethyldihydropteridine diphosphokinase [K00950; EC 2.7.6.3]

## Modules complete in this genome
* Adenine ribonucleotide biosynthesis, IMP => ADP,ATP (M00049)
* Pyrimidine ribonucleotide biosynthesis, UMP => UDP/UTP,CDP/CTP (M00052)
* NAD biosynthesis, aspartate => quinolinate => NAD (M00115)
* Coenzyme A biosynthesis, pantothenate => CoA (M00120)
* Cobalamin biosynthesis, cobyrinate a,c-diamide => cobalamin (M00122)
* Biotin biosynthesis, pimeloyl-ACP/CoA => biotin (M00123)
* Siroheme biosynthesis, glutamyl-tRNA => siroheme (M00846)
* Lipoic acid biosynthesis, plants and bacteria, octanoyl-ACP => dihydrolipoyl-E2/H (M00881)
* Heme biosynthesis, bacteria, glutamyl-tRNA => coproporphyrin III => heme (M00926)
* Pyridoxal phosphate biosynthesis, R5P + glyceraldehyde-3P + glutamine => pyridoxal-P (M00916)
* Menaquinone biosynthesis, futalosine pathway (M00930)
